CoA synthesis in Streptococcus pneumoniae GA11304
Subsystem of AGORA2 Streptococcus pneumoniae GA11304, a genome-scale metabolic model of Streptococcus pneumoniae GA11304, version 2.01. It holds 9 reactions and 8 genes.

reaction | equation | compartment | EC | gene rule | PMID
ACPS1: acyl-carrier protein synthase | apoprotein + Coenzyme A -> acyl carrier protein + proton + adenosine 3,5-bismonophosphate(4-) | cytosol | 2.7.8.7 | SPAR22_RS0103440 | -
DPRr: 2 dehydropantoate 2 reductase | 2-Dehydropantoate + proton + Nicotinamide adenine dinucleotide phosphate - reduced <-> Nicotinamide adenine dinucleotide phosphate + (R)-Pantoate | cytosol | 1.1.1.169 | SPAR22_RS05830 | -
PNTK: Pantothenate Kinase | ATP + (R)-Pantothenate -> D-4-Phosphopantothenate + ADP + proton | cytosol | 2.7.1.33 | 760763.3.1252_7.peg | -
PPNCL3: Phosphopantothenate-Cysteine Ligase | D-4-Phosphopantothenate + ATP + L-cysteine -> N-((R)-4-Phosphopantothenoyl)-L-cysteine + AMP + proton + Diphosphate | cytosol | 6.3.2.-, 6.3.2.5 | SPAR22_RS06580 | -
PPCDC: Phosphopantothenoylcysteine Decarboxylase | N-((R)-4-Phosphopantothenoyl)-L-cysteine + proton -> Carbon dioxide + Pantetheine 4-phosphate | cytosol | 4.1.1.36 | 760763.3.618.peg | -
PTPAT: Phosphopantetheine Adenylyltransferase (Ec 2.7.7.3) | ATP + proton + Pantetheine 4-phosphate -> Dephospho-CoA + Diphosphate | cytosol | - | 760763.3.1992_15.peg | -
DPCOAK: Dephospho Coenzyme A Kinase | ATP + Dephospho-CoA -> ADP + Coenzyme A + proton | cytosol | 2.7.1.24 | 760763.3.1390_12.peg | -
r0578: ATP:Pantothenate 4-Phosphotransferase | ATP + pantetheine <-> ADP + proton + Pantetheine 4-phosphate | cytosol | 2.7.1.33 | 760763.3.1252_7.peg | -
r0671: (R)-4-Phosphopantothenate:L-Cysteine Ligase Ec:6.3.2.5 | D-4-Phosphopantothenate + CTP + L-cysteine -> N-((R)-4-Phosphopantothenoyl)-L-cysteine + CMP + proton + Diphosphate | cytosol | 6.3.2.5 | 760763.3.617.peg | -